Histidine metabolism in Fervidobacterium thailandensis FC2004
Subsystem of EMBL GEMs Fervidobacterium thailandensis FC2004, a genome-scale metabolic model of Fervidobacterium thailandensis FC2004. It holds 14 reactions and 15 genes.
The model file names no subsystems; reactions are grouped by the subsystem or pathway that their identifiers have in BiGG, VMH, KEGG or MetaCyc, so a group may be only a fragment of its pathway.

- H2O + N-Formyl-L-glutamate => Formate + L-Glutamate + 2 H+ in the cytosol. N-Formyl-L-glutamate amidohydrolase (EC 3.5.1.68), no gene assigned.
- L-Glutamate + 3-(Imidazol-4-yl)-2-oxopropyl phosphate => 2-Oxoglutarate + L-Histidinol phosphate in the cytosol. Histidinol-phosphate transaminase (EC 2.6.1.9), encoded by WP_069293548.1.
- H2O + L-Histidinol phosphate => L-Histidinol + Phosphate in the cytosol. Histidinol-phosphatase (EC 3.1.3.15), encoded by WP_069292796.1.
- H2O + L-Histidinol + 2 Nicotinamide adenine dinucleotide => 3 H+ + L-Histidine + 2 Nicotinamide adenine dinucleotide - reduced in the cytosol. Histidinol dehydrogenase (EC 1.1.1.23), encoded by WP_069293549.1.
- L-Histidine => Ammonium + Urocanate in the cytosol. Histidase r (EC 4.3.1.3), encoded by WP_069293378.1.
- H2O + Urocanate => 4-Imidazolone-5-propanoate in the cytosol. Urocanase (EC 4.2.1.49), encoded by WP_069292909.1.
- H2O + 4-Imidazolone-5-propanoate => H+ + N-Formimidoyl-L-glutamate in the cytosol. Imidazolonepropionase (EC 3.5.2.7), encoded by WP_069292164.1 or WP_069292593.1.
- ATP + Alpha-D-Ribose 5-phosphate <=> AMP + H+ + 5-Phospho-alpha-D-ribose 1-diphosphate in the cytosol. Phosphoribosylpyrophosphate synthetase (EC 2.7.6.1), encoded by WP_069293358.1.
- ATP + 5-Phospho-alpha-D-ribose 1-diphosphate => Diphosphate + 1-(5-Phosphoribosyl)-ATP in the cytosol. ATP phosphoribosyltransferase (EC 2.4.2.17), encoded by WP_069293550.1 and WP_069293551.1.
- H2O + 1-(5-Phosphoribosyl)-ATP => H+ + Diphosphate + 1-(5-Phosphoribosyl)-AMP in the cytosol. Phosphoribosyl-ATP pyrophosphatase (EC 3.6.1.31), encoded by WP_069293544.1.
- H2O + 1-(5-Phosphoribosyl)-AMP => 1-(5-Phosphoribosyl)-5-[(5-phosphoribosylamino)methylideneamino]imidazole-4-carboxamide in the cytosol. Phosphoribosyl-AMP cyclohydrolase (EC 3.5.4.19), encoded by WP_069293544.1.
- 1-(5-Phosphoribosyl)-5-[(5-phosphoribosylamino)methylideneamino]imidazole-4-carboxamide <=> 5-[(5-phospho-1-deoxyribulos-1-ylamino)methylideneamino]-1-(5-phosphoribosyl)imidazole-4-carboxamide in the cytosol. 1-(5-phosphoribosyl)-5-[(5-phosphoribosylamino)methylideneamino)imidazole-4-carboxamide isomerase (EC 5.3.1.16), encoded by WP_069293546.1.
- L-Glutamine + 5-[(5-phospho-1-deoxyribulos-1-ylamino)methylideneamino]-1-(5-phosphoribosyl)imidazole-4-carboxamide => 5-Amino-1-(5-Phospho-D-ribosyl)imidazole-4-carboxamide + D-erythro-1-(Imidazol-4-yl)glycerol 3-phosphate + L-Glutamate + H+ in the cytosol. Imidazole-glycerol-3-phosphate synthase (EC 4.1.3.-), encoded by WP_069293545.1 and WP_083996681.1.
- D-erythro-1-(Imidazol-4-yl)glycerol 3-phosphate => H2O + 3-(Imidazol-4-yl)-2-oxopropyl phosphate in the cytosol. Imidazoleglycerol-phosphate dehydratase (EC 4.2.1.19), encoded by WP_069293547.1.